536232.3 (emmamglass/PATHGENN): Monoterpenoid biosynthesis
Organism: Clostridium botulinum A2 str. Kyoto
4 reactions and 1 gene.
The model file names no subsystems; reactions are grouped by the subsystem or pathway that their identifiers have in BiGG, VMH, KEGG or MetaCyc, so a group may be only a fragment of its pathway.

1. (-)-Limonene,NADPH:oxygen oxidoreductase (6-hydroxylating) (rxn01786_c), EC 1.14.13.48
   Limonene + NADPH + O2 + H+ → (-)-trans-Carveol + H2O + NADP  (cytosol)
   Genes: ag:AAC25032

2. Carveol Dehydrogenase (rxn19263_c), EC 1.1.1.243
   NADP + (-)-trans-Carveol ⇌ Carvol + NADPH + H+  (cytosol)
   Genes: ag:AAC25032

3. (-)-Limonene,NADPH:oxygen oxidoreductase (7-hydroxylating) (rxn01788_c), EC 1.14.13.49
   NADPH + O2 + H+ + Limonene → Perillyl alcohol + H2O + NADP  (cytosol)
   Genes: ag:AAC25032

4. Geranyl-Diphosphate Diphosphate-Lyase [Cyclizing, (-)-Endo-Fenchol-Forming] (rxn01467_c), EC 4.2.3.10
   H2O + Geranyldiphosphate ⇌ Fenchyl alcohol + PPi + H+  (cytosol)